HOT1A3_2OrMore_gapfill_model_SEED_model (wosnat/HOT1A3-model): Propanoate metabolism
Organism: an organism or community that the file does not name
8 reactions and 12 genes.
The model file names no subsystems; reactions are grouped by the subsystem or pathway that their identifiers have in BiGG, VMH, KEGG or MetaCyc, so a group may be only a fragment of its pathway.

1. ATP propanoate phosphotransferase, EC 2.7.2.1, 2.7.2.15
   ATP + Propionate <=> ADP + Propionyl phosphate  (cytosol_0)
   Genes: ACZ81_RS07130

2. propanoyl CoA phosphate propanoyltransferase, EC 2.3.1.-, 2.3.1.222, 2.3.1.8
   Phosphate + Propionyl-CoA <=> CoA + Propionyl phosphate  (cytosol_0)
   Genes: ACZ81_RS07135

3. 2S 3R 3 hydroxybutane 1 2 3 tricarboxylate pyruvate lyase succinate forming, EC 4.1.3.30
   Methylisocitrate <=> Pyruvate + Succinate  (cytosol_0)
   Genes: ACZ81_RS15290

4. glycerone phosphate phosphate lyase methylglyoxal forming, EC 4.2.3.3
   Glycerone-phosphate => Phosphate + 2-Oxopropanal  (cytosol_0)
   Genes: ACZ81_RS02065 or ACZ81_RS09425

5. ATP propanoate adenylyltransferase, EC 6.2.1.1, 6.2.1.17
   ATP + Propionate => PPi + Propionyladenylate  (cytosol_0)
   Genes: ACZ81_RS16850 or ACZ81_RS07070

6. Propionyladenylate CoA propionyltransferase, EC 6.2.1.1, 6.2.1.17
   CoA + Propionyladenylate => AMP + H+ + Propionyl-CoA  (cytosol_0)
   Genes: ACZ81_RS16850 or ACZ81_RS07070

7. propanoyl CoA oxaloacetate C propanoyltransferase thioester hydrolysing 1 carboxyethyl forming, EC 2.3.3.5, 4.1.3.31
   H2O + Oxaloacetate + Propionyl-CoA => CoA + H+ + 2-Methylcitrate  (cytosol_0)
   Genes: ACZ81_RS15295

8. (2S,3R)-3-Hydroxybutane-1,2,3-tricarboxylate hydro-lyase, EC 4.2.1.99
   Methylisocitrate <=> H2O + cis-2-Methylaconitate  (cytosol_0)
   Genes: ACZ81_RS03455 or ACZ81_RS15300 or ACZ81_RS01640 or ACZ81_RS03425